One subsystem of blankName (saracardoso/Metabolic_Models), a genome-scale metabolic model of Homo sapiens: 4034 reactions and 586 genes (part 21 of 22).

- 15(S)-HEPE [extracellular] => 15(S)-HEPE [cytosol]. Transport of 15(S)-HEPE, Diffusion, no gene assigned. PMID 17494091, 17164132, 8593700. Closed in the default model.
- 14,15-DiHETE [cytosol] + ATP [cytosol] + H2O [cytosol] => ADP [cytosol] + H+ [cytosol] + Pi [cytosol] + 14,15-DiHETE [extracellular]. Transport of 14, 15-DIHETE, Active Transport, no gene assigned. PMID 24653705, 9831619, 5555776, 23104810. Closed in the default model.
- 14,15-DiHETE [extracellular] => 14,15-DiHETE [cytosol]. Transport of 14, 15-DIHETE, Diffusion, no gene assigned. PMID 17494091, 17164132, 8593700.
- chloride [extracellular] + malonate [cytosol] => chloride [cytosol] + malonate [extracellular]. Malonate Transport, Antiport with Chloride, no gene assigned. PMID 3627105. Closed in the default model.
- chloride [extracellular] + 2 Na+ [extracellular] + L-cysteate [extracellular] => chloride [cytosol] + L-cysteate [cytosol] + 2 Na+ [cytosol]. Transport of L-Cysteate, Taurine Transport System, no gene assigned. PMID 4716833. Closed in the default model.
- L-cysteate [cytosol] => L-cysteate [mitochondria]. Transport of L-Cysteate, Diffusion, no gene assigned.
- P-Cresol Sulfate [cytosol] => P-Cresol Sulfate [extracellular]. Secretion of P-Cresol Sulfate, no gene assigned. PMID 21343587. Closed in the default model.
- P-Cresol Sulfate [extracellular] => P-Cresol Sulfate [cytosol]. Uptake of P-Cresol Sulfate, no gene assigned. PMID 21343587. Closed in the default model.
- 3-Hydroxycinnamic Acid [extracellular] => 3-Hydroxycinnamic Acid [cytosol]. 3-Hydroxycinnamic Acid Uptake, no gene assigned. PMID 12904817. Closed in the default model.
- 3-Hydroxycinnamic Acid [cytosol] => 3-Hydroxycinnamic Acid [extracellular]. 3-Hydroxycinanmic Acid Secretion, no gene assigned. PMID 12904817. Closed in the default model.
- 3-Hydroxyphenylpropionic Acid (3-Hppa) [extracellular] => 3-Hydroxyphenylpropionic Acid (3-Hppa) [cytosol]. 3-Hydroxyphenylpropionic Acid Uptake, no gene assigned. PMID 12904817, 12663291. Closed in the default model.
- 3-Hydroxyphenylpropionic Acid (3-Hppa) [cytosol] => 3-Hydroxyphenylpropionic Acid (3-Hppa) [extracellular]. 3-Hydroxyphenylpropionic Acid Secretion, no gene assigned. PMID 12904817, 12663291. Closed in the default model.
- normetanephrine [extracellular] => normetanephrine [cytosol]. Transport of L-Normetanephrine, no gene assigned. PMID 24870542. Closed in the default model.
- 2 ATP [cytosol] + 2 H2O [cytosol] + 3 normetanephrine [cytosol] => 2 ADP [cytosol] + 2 H+ [cytosol] + 2 Pi [cytosol] + 3 normetanephrine [extracellular]. L-Normetanephrine Seceretion via Secretory Vesicle (ATP Driven), no gene assigned. PMID 21749716. MetaNetX MNXR102002.
- H+ [extracellular] + N-acetylneuraminate [extracellular] => H+ [cytosol] + N-acetylneuraminate [cytosol]. N-Acetylneuraminate Proton Symport (EC 3.1.4.12), no gene assigned. PMID 21749716. Rhea 28989, 28987; MetaNetX MNXR95291. Closed in the default model.
- N-acetylneuraminate [cytosol] => N-acetylneuraminate [extracellular]. N-Acetylneuraminate Export, no gene assigned. PMID 25901891. Rhea 28992, 28991.
- PI pool [cytosol] => PI pool [extracellular]. Transport of 1-Phosphatidyl-1D-Myo-Inositol, no gene assigned. PMID 8145081. Closed in the default model.
- PI pool [extracellular] => PI pool [cytosol]. Transport of 1-Phosphatidyl-1D-Myo-Inositol, Vescicular (EC 3.6.3.44, 3.6.3.1), no gene assigned. PMID 10856719.
- 1-Palmitoylglycerophosphoinositol [cytosol] => 1-Palmitoylglycerophosphoinositol [extracellular]. Transport of 1-Palmitoylglycerophosphoinositol, no gene assigned. PMID 8145081. Closed in the default model.
- 1-Palmitoylglycerophosphoinositol [extracellular] => 1-Palmitoylglycerophosphoinositol [cytosol]. Transport of 1-Palmitoylglycerophosphoinositol, Vescicular, no gene assigned. PMID 10856719. Closed in the default model.
- 1-Arachidonoylglycerophosphoinositol [cytosol] => 1-Arachidonoylglycerophosphoinositol [extracellular]. Transport of 1-Arachidonoylglycerophosphoinositol, no gene assigned. PMID 8145081. Closed in the default model.
- 1-Arachidonoylglycerophosphoinositol [extracellular] => 1-Arachidonoylglycerophosphoinositol [cytosol]. Transport of 1-Arachidonoylglycerophosphoinositol, Vescicular, no gene assigned. PMID 10856719. Closed in the default model.
- 1-Stearoylglycerophosphoinositol [cytosol] => 1-Stearoylglycerophosphoinositol [extracellular]. Transport of 1-Stearoylglycerophosphoinositol, no gene assigned. PMID 8145081. Closed in the default model.
- 1-Stearoylglycerophosphoinositol [extracellular] => 1-Stearoylglycerophosphoinositol [cytosol]. Transport of 1-Stearoylglycerophosphoinositol, Vescicular, no gene assigned. PMID 10856719. Closed in the default model.
- ATP [cytosol] + H2O [cytosol] + 1-Docosahexenoylglycerophosphocholine (Delta 4, 7, 10, 13, 16, 19), Sn1-Lpc (22:6) [cytosol] => ADP [cytosol] + H+ [cytosol] + Pi [cytosol] + 1-Docosahexenoylglycerophosphocholine (Delta 4, 7, 10, 13, 16, 19), Sn1-Lpc (22:6) [extracellular]. Transport of 1-Docosahexenoylglycerophosphocholine (Delta 4, 7, 10, 13, 16, 19), Sn1-Lpc (22:6) (EC 3.6.3.44, 3.6.3.1), encoded by ABCB4 or ATP8B1 or ATP8B2 or ABCA1 or ATP10A. PMID 9070263, 11355874, 25947375. Closed in the default model.
- 1-Docosahexenoylglycerophosphocholine (Delta 4, 7, 10, 13, 16, 19), Sn1-Lpc (22:6) [extracellular] => 1-Docosahexenoylglycerophosphocholine (Delta 4, 7, 10, 13, 16, 19), Sn1-Lpc (22:6) [cytosol]. Transport of 1-Docosahexenoylglycerophosphocholine (Delta 4, 7, 10, 13, 16, 19), Sn1-Lpc (22:6), Vescicular (EC 3.6.3.44, 3.6.3.1), no gene assigned. PMID 10856719. Closed in the default model.
- ATP [cytosol] + H2O [cytosol] + 2-Linoleoylglycerophosphocholine [cytosol] => ADP [cytosol] + H+ [cytosol] + Pi [cytosol] + 2-Linoleoylglycerophosphocholine [extracellular]. Transport of 2-Linoleoylglycerophosphocholine (EC 3.6.3.44, 3.6.3.1), encoded by ABCB4 or ATP8B1 or ATP8B2 or ABCA1 or ATP10A. PMID 9070263, 11355874, 25947375. Closed in the default model.
- 2-Linoleoylglycerophosphocholine [extracellular] => 2-Linoleoylglycerophosphocholine [cytosol]. Transport of 2-Linoleoylglycerophosphocholine, Vescicular, no gene assigned. PMID 10856719. Closed in the default model.
- ATP [cytosol] + H2O [cytosol] + 2-Oleoylglycerophosphocholine [cytosol] => ADP [cytosol] + H+ [cytosol] + Pi [cytosol] + 2-Oleoylglycerophosphocholine [extracellular]. Transport of 2-Oleoylglycerophosphocholine (EC 3.6.3.44, 3.6.3.1), encoded by ABCB4 or ATP8B1 or ATP8B2 or ABCA1 or ATP10A. PMID 9070263, 11355874, 25947375. Closed in the default model.
- 2-Oleoylglycerophosphocholine [extracellular] => 2-Oleoylglycerophosphocholine [cytosol]. Transport of 2-Oleoylglycerophosphocholine, Vescicular, no gene assigned. PMID 10856719. Closed in the default model.
- ATP [cytosol] + H2O [cytosol] + 2-Stearoylglycerophosphocholine [cytosol] => ADP [cytosol] + H+ [cytosol] + Pi [cytosol] + 2-Stearoylglycerophosphocholine [extracellular]. Transport of 2-Stearoylglycerophosphocholine (EC 3.6.3.44, 3.6.3.1), encoded by ABCB4 or ATP8B1 or ATP8B2 or ABCA1 or ATP10A. PMID 9070263, 11355874, 25947375. Closed in the default model.
- 2-Stearoylglycerophosphocholine [extracellular] => 2-Stearoylglycerophosphocholine [cytosol]. Transport of 2-Stearoylglycerophosphocholine, Vescicular, no gene assigned. PMID 10856719. Closed in the default model.
- ATP [cytosol] + H2O [cytosol] + 1-Arachidonoyl-Glycero-3-Phosphocholine [cytosol] => ADP [cytosol] + H+ [cytosol] + Pi [cytosol] + 1-Arachidonoyl-Glycero-3-Phosphocholine [extracellular]. Transport of 1-Arachidonoyl-Glycero-3-Phosphocholine (EC 3.6.3.44, 3.6.3.1), encoded by ABCB4 or ATP8B1 or ATP8B2 or ABCA1 or ATP10A. PMID 9070263, 11355874, 25947375. Closed in the default model.
- 1-Arachidonoyl-Glycero-3-Phosphocholine [extracellular] => 1-Arachidonoyl-Glycero-3-Phosphocholine [cytosol]. Transport of 1-Arachidonoyl-Glycero-3-Phosphocholine, Vescicular, no gene assigned. PMID 10856719. Closed in the default model.
- ATP [cytosol] + H2O [cytosol] + 1-Docosahexaenoylglycerophosphocholine [cytosol] => ADP [cytosol] + H+ [cytosol] + Pi [cytosol] + 1-Docosahexaenoylglycerophosphocholine [extracellular]. Transport of 1-Docosahexaenoylglycerophosphocholine (EC 3.6.3.44, 3.6.3.1), encoded by ABCB4 or ATP8B1 or ATP8B2 or ABCA1 or ATP10A. PMID 9070263, 11355874, 25947375. Closed in the default model.
- 1-Docosahexaenoylglycerophosphocholine [extracellular] => 1-Docosahexaenoylglycerophosphocholine [cytosol]. Transport of 1-Docosahexaenoylglycerophosphocholine, Vescicular, no gene assigned. PMID 10856719. Closed in the default model.
- ATP [cytosol] + H2O [cytosol] + 1-Eicosadienoylglycerophosphocholine (Delta 11,14) [cytosol] => ADP [cytosol] + H+ [cytosol] + Pi [cytosol] + 1-Eicosadienoylglycerophosphocholine (Delta 11,14) [extracellular]. Transport of 1-Eicosadienoylglycerophosphocholine (Delta 11, 14) (EC 3.6.3.44, 3.6.3.1), encoded by ABCB4 or ATP8B1 or ATP8B2 or ABCA1 or ATP10A. PMID 9070263, 11355874, 25947375. Closed in the default model.
- 1-Eicosadienoylglycerophosphocholine (Delta 11,14) [extracellular] => 1-Eicosadienoylglycerophosphocholine (Delta 11,14) [cytosol]. Transport of 1-Eicosadienoylglycerophosphocholine (Delta 11, 14), Vescicular, no gene assigned. PMID 10856719. Closed in the default model.
- ATP [cytosol] + H2O [cytosol] + 1-Eicosatrienoylglycerophosphocholine (Delta 11, 14, 17) [cytosol] => ADP [cytosol] + H+ [cytosol] + Pi [cytosol] + 1-Eicosatrienoylglycerophosphocholine (Delta 11, 14, 17) [extracellular]. Transport of 1-Eicosatrienoylglycerophosphocholine (Delta 11, 14, 17) (EC 3.6.3.44, 3.6.3.1), encoded by ABCB4 or ATP8B1 or ATP8B2 or ABCA1 or ATP10A. PMID 9070263, 11355874, 25947375. Closed in the default model.
- 1-Eicosatrienoylglycerophosphocholine (Delta 11, 14, 17) [extracellular] => 1-Eicosatrienoylglycerophosphocholine (Delta 11, 14, 17) [cytosol]. Transport of 1-Eicosatrienoylglycerophosphocholine (Delta 11, 14, 17), Vescicular, no gene assigned. PMID 10856719. Closed in the default model.
- ATP [cytosol] + H2O [cytosol] + 1-Heptadecanoylglycerophosphocholine [cytosol] => ADP [cytosol] + H+ [cytosol] + Pi [cytosol] + 1-Heptadecanoylglycerophosphocholine [extracellular]. Transport of 1-Heptadecanoylglycerophosphocholine (EC 3.6.3.44, 3.6.3.1), encoded by ABCB4 or ATP8B1 or ATP8B2 or ABCA1 or ATP10A. PMID 9070263, 11355874, 25947375. Closed in the default model.
- 1-Heptadecanoylglycerophosphocholine [extracellular] => 1-Heptadecanoylglycerophosphocholine [cytosol]. Transport of 1-Heptadecanoylglycerophosphocholine, Vescicular, no gene assigned. PMID 10856719. Closed in the default model.
- ATP [cytosol] + H2O [cytosol] + 1-Linoleoylglycerophosphocholine (Delta 9,12) [cytosol] => ADP [cytosol] + H+ [cytosol] + Pi [cytosol] + 1-Linoleoylglycerophosphocholine (Delta 9,12) [extracellular]. Transport of 1-Linoleoylglycerophosphocholine (Delta 9, 12) (EC 3.6.3.44, 3.6.3.1), encoded by ABCB4 or ATP8B1 or ATP8B2 or ABCA1 or ATP10A. PMID 9070263, 11355874, 25947375. Closed in the default model.
- 1-Linoleoylglycerophosphocholine (Delta 9,12) [extracellular] => 1-Linoleoylglycerophosphocholine (Delta 9,12) [cytosol]. Transport of 1-Linoleoylglycerophosphocholine (Delta 9, 12), Vescicular (EC 3.6.3.44, 3.6.3.1), no gene assigned. PMID 10856719. Closed in the default model.
- ATP [cytosol] + H2O [cytosol] + 1-Myristoylglycerophosphocholine [cytosol] => ADP [cytosol] + H+ [cytosol] + Pi [cytosol] + 1-Myristoylglycerophosphocholine [extracellular]. Transport of 1-Myristoylglycerophosphocholine (EC 3.6.3.44, 3.6.3.1), encoded by ABCB4 or ATP8B1 or ATP8B2 or ABCA1 or ATP10A. PMID 9070263, 11355874, 25947375. Closed in the default model.
- 1-Myristoylglycerophosphocholine [extracellular] => 1-Myristoylglycerophosphocholine [cytosol]. Transport of 1-Myristoylglycerophosphocholine, Vescicular, no gene assigned. PMID 10856719. Closed in the default model.
- ATP [cytosol] + H2O [cytosol] + 1-Pentadecanoylglycerophosphocholine, Sn1-Lpc (15:0) [cytosol] => ADP [cytosol] + H+ [cytosol] + Pi [cytosol] + 1-Pentadecanoylglycerophosphocholine, Sn1-Lpc (15:0) [extracellular]. Transport of 1-Pentadecanoylglycerophosphocholine, Sn1-Lpc (15:0) (EC 3.6.3.44, 3.6.3.1), encoded by ABCB4 or ATP8B1 or ATP8B2 or ABCA1 or ATP10A. PMID 9070263, 11355874, 25947375. Closed in the default model.
- 1-Pentadecanoylglycerophosphocholine, Sn1-Lpc (15:0) [extracellular] => 1-Pentadecanoylglycerophosphocholine, Sn1-Lpc (15:0) [cytosol]. Transport of 1-Pentadecanoylglycerophosphocholine, Sn1-Lpc (15:0), Vescicular, no gene assigned. PMID 10856719. Closed in the default model.
- ATP [cytosol] + H2O [cytosol] + 1-Octadeca-Trienoylglycerophosphocholine, Sn1-Lpc (18:3, Delta 9, 12, 15) [cytosol] => ADP [cytosol] + H+ [cytosol] + Pi [cytosol] + 1-Octadeca-Trienoylglycerophosphocholine, Sn1-Lpc (18:3, Delta 9, 12, 15) [extracellular]. Transport of 1-Octadeca-Trienoylglycerophosphocholine, Sn1-Lpc (18:3, Delta 9, 12, 15) (EC 3.6.3.44, 3.6.3.1), encoded by ABCB4 or ATP8B1 or ATP8B2 or ABCA1 or ATP10A. PMID 9070263, 11355874, 25947375. Closed in the default model.
- 1-Octadeca-Trienoylglycerophosphocholine, Sn1-Lpc (18:3, Delta 9, 12, 15) [extracellular] => 1-Octadeca-Trienoylglycerophosphocholine, Sn1-Lpc (18:3, Delta 9, 12, 15) [cytosol]. Transport of 1-Octadeca-Trienoylglycerophosphocholine, Sn1-Lpc (18:3, Delta 9, 12, 15), Vescicular, no gene assigned. PMID 10856719. Closed in the default model.
- ATP [cytosol] + H2O [cytosol] + 1-Octadeca-Trienoylglycerophosphocholine, Sn1-Lpc (18:3, Delta 6, 9, 12) [cytosol] => ADP [cytosol] + H+ [cytosol] + Pi [cytosol] + 1-Octadeca-Trienoylglycerophosphocholine, Sn1-Lpc (18:3, Delta 6, 9, 12) [extracellular]. Transport of 1-Octadeca-Trienoylglycerophosphocholine, Sn1-Lpc (18:3, Delta 6, 9, 12) (EC 3.6.3.44, 3.6.3.1), encoded by ABCB4 or ATP8B1 or ATP8B2 or ABCA1 or ATP10A. PMID 9070263, 11355874, 25947375. Closed in the default model.
- 1-Octadeca-Trienoylglycerophosphocholine, Sn1-Lpc (18:3, Delta 6, 9, 12) [extracellular] => 1-Octadeca-Trienoylglycerophosphocholine, Sn1-Lpc (18:3, Delta 6, 9, 12) [cytosol]. Transport of 1-Octadeca-Trienoylglycerophosphocholine, Sn1-Lpc (18:3, Delta 6, 9, 12), Vescicular, no gene assigned. PMID 10856719. Closed in the default model.
- ATP [cytosol] + H2O [cytosol] + 1-Nonadecanoylglycerophosphocholine, Sn1-Lpc (19:0) [cytosol] => ADP [cytosol] + H+ [cytosol] + Pi [cytosol] + 1-Nonadecanoylglycerophosphocholine, Sn1-Lpc (19:0) [extracellular]. Transport of 1-NoNADecanoylglycerophosphocholine, Sn1-Lpc (19:0) (EC 3.6.3.44, 3.6.3.1), encoded by ABCB4 or ATP8B1 or ATP8B2 or ABCA1 or ATP10A. PMID 9070263, 11355874, 25947375. Closed in the default model.
- 1-Nonadecanoylglycerophosphocholine, Sn1-Lpc (19:0) [extracellular] => 1-Nonadecanoylglycerophosphocholine, Sn1-Lpc (19:0) [cytosol]. Transport of 1-NoNADecanoylglycerophosphocholine, Sn1-Lpc (19:0), Vescicular (EC 3.6.3.44, 3.6.3.1), no gene assigned. PMID 10856719. Closed in the default model.
- ATP [cytosol] + H2O [cytosol] + 1-Eicosenoylglycerophosphocholine (Delta 11) ,Sn1-Lpc (20:1) [cytosol] => ADP [cytosol] + H+ [cytosol] + Pi [cytosol] + 1-Eicosenoylglycerophosphocholine (Delta 11) ,Sn1-Lpc (20:1) [extracellular]. Transport of 1-Eicosenoylglycerophosphocholine (Delta 11) , Sn1-Lpc (20:1) (EC 3.6.3.44, 3.6.3.1), encoded by ABCB4 or ATP8B1 or ATP8B2 or ABCA1 or ATP10A. PMID 9070263, 11355874, 25947375. Closed in the default model.
- 1-Eicosenoylglycerophosphocholine (Delta 11) ,Sn1-Lpc (20:1) [extracellular] => 1-Eicosenoylglycerophosphocholine (Delta 11) ,Sn1-Lpc (20:1) [cytosol]. Transport of 1-Eicosenoylglycerophosphocholine (Delta 11) , Sn1-Lpc (20:1), Vescicular (EC 3.6.3.44, 3.6.3.1), no gene assigned. PMID 10856719. Closed in the default model.
- ATP [cytosol] + H2O [cytosol] + 1-Dihomo-Linolenoylglycerophosphocholine (20:3, Delta 8, 11, 14), Lysopc A C20:3 [cytosol] => ADP [cytosol] + H+ [cytosol] + Pi [cytosol] + 1-Dihomo-Linolenoylglycerophosphocholine (20:3, Delta 8, 11, 14), Lysopc A C20:3 [extracellular]. Transport of 1-Dihomo-Linolenoylglycerophosphocholine (20:3, Delta 8, 11, 14), Lysopc A C20:3 (EC 3.6.3.44, 3.6.3.1), encoded by ABCB4 or ATP8B1 or ATP8B2 or ABCA1 or ATP10A. PMID 9070263, 11355874, 25947375. Closed in the default model.
- 1-Dihomo-Linolenoylglycerophosphocholine (20:3, Delta 8, 11, 14), Lysopc A C20:3 [extracellular] => 1-Dihomo-Linolenoylglycerophosphocholine (20:3, Delta 8, 11, 14), Lysopc A C20:3 [cytosol]. Transport of 1-Dihomo-Linolenoylglycerophosphocholine (20:3, Delta 8, 11, 14), Lysopc A C20:3, Vescicular (EC 3.6.3.44, 3.6.3.1), no gene assigned. PMID 10856719. Closed in the default model.
- ATP [cytosol] + H2O [cytosol] + 1-Eicosatetraenoylglycerophosphocholine (Delta 8, 11, 14, 17), Sn1-Lpc (20:4) [cytosol] => ADP [cytosol] + H+ [cytosol] + Pi [cytosol] + 1-Eicosatetraenoylglycerophosphocholine (Delta 8, 11, 14, 17), Sn1-Lpc (20:4) [extracellular]. Transport of 1-Eicosatetraenoylglycerophosphocholine (Delta 8, 11, 14, 17), Sn1-Lpc (20:4) (EC 3.6.3.44, 3.6.3.1), encoded by ABCB4 or ATP8B1 or ATP8B2 or ABCA1 or ATP10A. PMID 9070263, 11355874, 25947375. Closed in the default model.
- 1-Eicosatetraenoylglycerophosphocholine (Delta 8, 11, 14, 17), Sn1-Lpc (20:4) [extracellular] => 1-Eicosatetraenoylglycerophosphocholine (Delta 8, 11, 14, 17), Sn1-Lpc (20:4) [cytosol]. Transport of 1-Eicosatetraenoylglycerophosphocholine (Delta 8, 11, 14, 17), Sn1-Lpc (20:4), Vescicular (EC 3.6.3.44, 3.6.3.1), no gene assigned. PMID 10856719. Closed in the default model.
- ATP [cytosol] + H2O [cytosol] + 1-Eicosapentenoylglycerophosphocholine (Delta 5, 8, 11, 14, 17), Sn1-Lpc (20:5) [cytosol] => ADP [cytosol] + H+ [cytosol] + Pi [cytosol] + 1-Eicosapentenoylglycerophosphocholine (Delta 5, 8, 11, 14, 17), Sn1-Lpc (20:5) [extracellular]. Transport of 1-Eicosapentenoylglycerophosphocholine (Delta 5, 8, 11, 14, 17), Sn1-Lpc (20:5) (EC 3.6.3.44, 3.6.3.1), encoded by ABCB4 or ATP8B1 or ATP8B2 or ABCA1 or ATP10A. PMID 9070263, 11355874, 25947375. Closed in the default model.
- 1-Eicosapentenoylglycerophosphocholine (Delta 5, 8, 11, 14, 17), Sn1-Lpc (20:5) [extracellular] => 1-Eicosapentenoylglycerophosphocholine (Delta 5, 8, 11, 14, 17), Sn1-Lpc (20:5) [cytosol]. Transport of 1-Eicosapentenoylglycerophosphocholine (Delta 5, 8, 11, 14, 17), Sn1-Lpc (20:5), Vescicular (EC 3.6.3.44, 3.6.3.1), no gene assigned. PMID 10856719. Closed in the default model.
- ATP [cytosol] + H2O [cytosol] + 1-Docosatetraenoylglycerophosphocholine (Delta 7, 10, 13, 16), Sn1-Lpc (22:4) [cytosol] => ADP [cytosol] + H+ [cytosol] + Pi [cytosol] + 1-Docosatetraenoylglycerophosphocholine (Delta 7, 10, 13, 16), Sn1-Lpc (22:4) [extracellular]. Transport of 1-Docosatetraenoylglycerophosphocholine (Delta 7, 10, 13, 16), Sn1-Lpc (22:4) (EC 3.6.3.44, 3.6.3.1), encoded by ABCB4 or ATP8B1 or ATP8B2 or ABCA1 or ATP10A. PMID 9070263, 11355874, 25947375. Closed in the default model.
- 1-Docosatetraenoylglycerophosphocholine (Delta 7, 10, 13, 16), Sn1-Lpc (22:4) [extracellular] => 1-Docosatetraenoylglycerophosphocholine (Delta 7, 10, 13, 16), Sn1-Lpc (22:4) [cytosol]. Transport of 1-Docosatetraenoylglycerophosphocholine (Delta 7, 10, 13, 16), Sn1-Lpc (22:4), Vescicular (EC 3.6.3.44, 3.6.3.1), no gene assigned. PMID 10856719. Closed in the default model.
- ATP [cytosol] + H2O [cytosol] + 1-Docosapentenoylglycerophosphocholine (Delta 7, 10, 13, 16, 19), Sn1-Lpc (22:5)-W3 [cytosol] => ADP [cytosol] + H+ [cytosol] + Pi [cytosol] + 1-Docosapentenoylglycerophosphocholine (Delta 7, 10, 13, 16, 19), Sn1-Lpc (22:5)-W3 [extracellular]. Transport of 1-Docosapentenoylglycerophosphocholine (Delta 7, 10, 13, 16, 19), Sn1-Lpc (22:5)-W3 (EC 3.6.3.44, 3.6.3.1), encoded by ABCB4 or ATP8B1 or ATP8B2 or ABCA1 or ATP10A. PMID 9070263, 11355874, 25947375. Closed in the default model.
- 1-Docosapentenoylglycerophosphocholine (Delta 7, 10, 13, 16, 19), Sn1-Lpc (22:5)-W3 [extracellular] => 1-Docosapentenoylglycerophosphocholine (Delta 7, 10, 13, 16, 19), Sn1-Lpc (22:5)-W3 [cytosol]. Transport of 1-Docosapentenoylglycerophosphocholine (Delta 7, 10, 13, 16, 19), Sn1-Lpc (22:5)-W3, Vescicular (EC 3.6.3.44, 3.6.3.1), no gene assigned. PMID 10856719. Closed in the default model.
- ATP [cytosol] + H2O [cytosol] + 1-Docosapentenoylglycerophosphocholine (Delta 4, 7, 10, 13, 16), Sn1-Lpc (22:5)-W6 [cytosol] => ADP [cytosol] + H+ [cytosol] + Pi [cytosol] + 1-Docosapentenoylglycerophosphocholine (Delta 4, 7, 10, 13, 16), Sn1-Lpc (22:5)-W6 [extracellular]. Transport of 1-Docosapentenoylglycerophosphocholine (Delta 4, 7, 10, 13, 16), Sn1-Lpc (22:5)-W6 (EC 3.6.3.44, 3.6.3.1), encoded by ABCB4 or ATP8B1 or ATP8B2 or ABCA1 or ATP10A. PMID 9070263, 11355874, 25947375. Closed in the default model.
- 1-Docosapentenoylglycerophosphocholine (Delta 4, 7, 10, 13, 16), Sn1-Lpc (22:5)-W6 [extracellular] => 1-Docosapentenoylglycerophosphocholine (Delta 4, 7, 10, 13, 16), Sn1-Lpc (22:5)-W6 [cytosol]. Transport of 1-Docosapentenoylglycerophosphocholine (Delta 4, 7, 10, 13, 16), Sn1-Lpc (22:5)-W6, Vescicular (EC 3.6.3.44, 3.6.3.1), no gene assigned. PMID 10856719. Closed in the default model.
- ATP [cytosol] + H2O [cytosol] + 1-Lignocericylglycerophosphocholine (24:0), Lysopc A C24 [cytosol] => ADP [cytosol] + H+ [cytosol] + Pi [cytosol] + 1-Lignocericylglycerophosphocholine (24:0), Lysopc A C24 [extracellular]. Transport of 1-Lignocericylglycerophosphocholine (24:0), Lysopc A C24 (EC 3.6.3.44, 3.6.3.1), encoded by ABCB4 or ATP8B1 or ATP8B2 or ABCA1 or ATP10A. PMID 9070263, 11355874, 25947375. Closed in the default model.
- 1-Lignocericylglycerophosphocholine (24:0), Lysopc A C24 [extracellular] => 1-Lignocericylglycerophosphocholine (24:0), Lysopc A C24 [cytosol]. Transport of 1-Lignocericylglycerophosphocholine (24:0), Lysopc A C24, Vescicular (EC 3.6.3.44, 3.6.3.1), no gene assigned. PMID 10856719. Closed in the default model.
- ATP [cytosol] + H2O [cytosol] + 1-Oleoylglycerophosphocholine (Delta 9) [cytosol] => ADP [cytosol] + H+ [cytosol] + Pi [cytosol] + 1-Oleoylglycerophosphocholine (Delta 9) [extracellular]. Transport of 1-Oleoylglycerophosphocholine (Delta 9) (EC 3.6.3.44, 3.6.3.1), encoded by ABCB4 or ATP8B1 or ATP8B2 or ABCA1 or ATP10A. PMID 9070263, 11355874, 25947375. Closed in the default model.
- 1-Oleoylglycerophosphocholine (Delta 9) [extracellular] => 1-Oleoylglycerophosphocholine (Delta 9) [cytosol]. Transport of 1-Oleoylglycerophosphocholine (Delta 9), Vescicular (EC 3.6.3.44, 3.6.3.1), no gene assigned. PMID 10856719. Closed in the default model.
- ATP [cytosol] + H2O [cytosol] + 1-Palmitoleoylglycerophosphocholine (Delta 9) [cytosol] => ADP [cytosol] + H+ [cytosol] + Pi [cytosol] + 1-Palmitoleoylglycerophosphocholine (Delta 9) [extracellular]. Transport of 1-Palmitoleoylglycerophosphocholine (Delta 9) (EC 3.6.3.44, 3.6.3.1), encoded by ABCB4 or ATP8B1 or ATP8B2 or ABCA1 or ATP10A. PMID 9070263, 11355874, 25947375. Closed in the default model.
- 1-Palmitoleoylglycerophosphocholine (Delta 9) [extracellular] => 1-Palmitoleoylglycerophosphocholine (Delta 9) [cytosol]. Transport of 1-Palmitoleoylglycerophosphocholine (Delta 9), Vescicular (EC 3.6.3.44, 3.6.3.1), no gene assigned. PMID 10856719. Closed in the default model.
- ATP [cytosol] + H2O [cytosol] + 1-Stearoylglycerophosphocholine [cytosol] => ADP [cytosol] + H+ [cytosol] + Pi [cytosol] + 1-Stearoylglycerophosphocholine [extracellular]. Transport of 1-Stearoylglycerophosphocholine (EC 3.6.3.44, 3.6.3.1), encoded by ABCB4 or ATP8B1 or ATP8B2 or ABCA1 or ATP10A. PMID 9070263, 11355874, 25947375. Closed in the default model.
- 1-Stearoylglycerophosphocholine [extracellular] => 1-Stearoylglycerophosphocholine [cytosol]. Transport of 1-Stearoylglycerophosphocholine, Vescicular (EC 3.6.3.44, 3.6.3.1), no gene assigned. PMID 10856719. Closed in the default model.
- ATP [cytosol] + H2O [cytosol] + 1-Didecanoylglycerophosphoethanolamine (C12:0 Pe) [cytosol] => ADP [cytosol] + H+ [cytosol] + Pi [cytosol] + 1-Didecanoylglycerophosphoethanolamine (C12:0 Pe) [extracellular]. Transport of 1-Didecanoylglycerophosphoethanolamine (C12:0 Pe) (EC 3.6.3.1), encoded by ATP11A or ATP11C. PMID 25947375. Closed in the default model.
- 1-Didecanoylglycerophosphoethanolamine (C12:0 Pe) [extracellular] => 1-Didecanoylglycerophosphoethanolamine (C12:0 Pe) [cytosol]. Transport of 1-Didecanoylglycerophosphoethanolamine (C12:0 Pe), Vescicular (EC 3.6.3.44, 3.6.3.1), no gene assigned. PMID 10856719. Closed in the default model.
- ATP [cytosol] + H2O [cytosol] + 1-Tridecanoylglycerophosphoethanolamine (C13:0 Pe) [cytosol] => ADP [cytosol] + H+ [cytosol] + Pi [cytosol] + 1-Tridecanoylglycerophosphoethanolamine (C13:0 Pe) [extracellular]. Transport of 1-Tridecanoylglycerophosphoethanolamine (C13:0 Pe) (EC 3.6.3.1), encoded by ATP11A or ATP11C. PMID 25947375. Closed in the default model.
- 1-Tridecanoylglycerophosphoethanolamine (C13:0 Pe) [extracellular] => 1-Tridecanoylglycerophosphoethanolamine (C13:0 Pe) [cytosol]. Transport of 1-Tridecanoylglycerophosphoethanolamine (C13:0 Pe), Vescicular (EC 3.6.3.44, 3.6.3.1), no gene assigned. PMID 10856719. Closed in the default model.
- ATP [cytosol] + H2O [cytosol] + 1-Myristoylglycerophosphoethanolamine (C14:0 Pe) [cytosol] => ADP [cytosol] + H+ [cytosol] + Pi [cytosol] + 1-Myristoylglycerophosphoethanolamine (C14:0 Pe) [extracellular]. Transport of 1-Myristoylglycerophosphoethanolamine (C14:0 Pe) (EC 3.6.3.1), encoded by ATP11A or ATP11C. PMID 25947375. Closed in the default model.
- 1-Myristoylglycerophosphoethanolamine (C14:0 Pe) [extracellular] => 1-Myristoylglycerophosphoethanolamine (C14:0 Pe) [cytosol]. Transport of 1-Myristoylglycerophosphoethanolamine (C14:0 Pe), Vescicular (EC 3.6.3.44, 3.6.3.1), no gene assigned. PMID 10856719. Closed in the default model.
- ATP [cytosol] + H2O [cytosol] + 1-Pentadecanoylglycerophosphoethanolamine (C15:0 Pe) [cytosol] => ADP [cytosol] + H+ [cytosol] + Pi [cytosol] + 1-Pentadecanoylglycerophosphoethanolamine (C15:0 Pe) [extracellular]. Transport of 1-Pentadecanoylglycerophosphoethanolamine (C15:0 Pe) (EC 3.6.3.1), encoded by ATP11A or ATP11C. PMID 25947375. Closed in the default model.
- 1-Pentadecanoylglycerophosphoethanolamine (C15:0 Pe) [extracellular] => 1-Pentadecanoylglycerophosphoethanolamine (C15:0 Pe) [cytosol]. Transport of 1-Pentadecanoylglycerophosphoethanolamine (C15:0 Pe), Vescicular (EC 3.6.3.44, 3.6.3.1), no gene assigned. PMID 10856719. Closed in the default model.
- ATP [cytosol] + H2O [cytosol] + 1-Hexadecenoylglycerophosphoethanolamine (C16:1 Pe, Delta 9) [cytosol] => ADP [cytosol] + H+ [cytosol] + Pi [cytosol] + 1-Hexadecenoylglycerophosphoethanolamine (C16:1 Pe, Delta 9) [extracellular]. Transport of 1-Hexadecenoylglycerophosphoethanolamine (C16:1 Pe, Delta 9) (EC 3.6.3.1), encoded by ATP11A or ATP11C. PMID 25947375. Closed in the default model.
- 1-Hexadecenoylglycerophosphoethanolamine (C16:1 Pe, Delta 9) [extracellular] => 1-Hexadecenoylglycerophosphoethanolamine (C16:1 Pe, Delta 9) [cytosol]. Transport of 1-Hexadecenoylglycerophosphoethanolamine (C16:1 Pe, Delta 9), Vescicular (EC 3.6.3.44, 3.6.3.1), no gene assigned. PMID 10856719. Closed in the default model.
- ATP [cytosol] + H2O [cytosol] + 1-Heptadecanoylglycerophosphoethanolamine (C17:0 Pe) [cytosol] => ADP [cytosol] + H+ [cytosol] + Pi [cytosol] + 1-Heptadecanoylglycerophosphoethanolamine (C17:0 Pe) [extracellular]. Transport of 1-Heptadecanoylglycerophosphoethanolamine (C17:0 Pe) (EC 3.6.3.1), encoded by ATP11A or ATP11C. PMID 25947375. Closed in the default model.
- 1-Heptadecanoylglycerophosphoethanolamine (C17:0 Pe) [extracellular] => 1-Heptadecanoylglycerophosphoethanolamine (C17:0 Pe) [cytosol]. Transport of 1-Heptadecanoylglycerophosphoethanolamine (C17:0 Pe), Vescicular (EC 3.6.3.44, 3.6.3.1), no gene assigned. PMID 10856719. Closed in the default model.
- ATP [cytosol] + H2O [cytosol] + 1-Eicosatrienoylglycerophosphoethanolamine (Delta 11, 14, 17), Lpe (20:3) [cytosol] => ADP [cytosol] + H+ [cytosol] + Pi [cytosol] + 1-Eicosatrienoylglycerophosphoethanolamine (Delta 11, 14, 17), Lpe (20:3) [extracellular]. 1-Eicosatrienoylglycerophosphoethanolamine (Delta 11, 14, 17), Lpe (20:3) (EC 3.6.3.1), encoded by ATP11A or ATP11C. PMID 25947375. Closed in the default model.
- 1-Eicosatrienoylglycerophosphoethanolamine (Delta 11, 14, 17), Lpe (20:3) [extracellular] => 1-Eicosatrienoylglycerophosphoethanolamine (Delta 11, 14, 17), Lpe (20:3) [cytosol]. 1-Eicosatrienoylglycerophosphoethanolamine (Delta 11, 14, 17), Lpe (20:3), Vescicular (EC 3.6.3.44, 3.6.3.1), no gene assigned. PMID 10856719. Closed in the default model.
- ATP [cytosol] + H2O [cytosol] + 1-Docosahexenoylglyceroethanolamine (Delta 4, 7, 10, 13, 16, 19), Lpe (22:6) [cytosol] => ADP [cytosol] + H+ [cytosol] + Pi [cytosol] + 1-Docosahexenoylglyceroethanolamine (Delta 4, 7, 10, 13, 16, 19), Lpe (22:6) [extracellular]. Transport of 1-Docosahexenoylglyceroethanolamine (Delta 4, 7, 10, 13, 16, 19), Lpe (22:6) (EC 3.6.3.1), encoded by ATP11A or ATP11C. PMID 25947375. Closed in the default model.
- 1-Docosahexenoylglyceroethanolamine (Delta 4, 7, 10, 13, 16, 19), Lpe (22:6) [extracellular] => 1-Docosahexenoylglyceroethanolamine (Delta 4, 7, 10, 13, 16, 19), Lpe (22:6) [cytosol]. Transport of 1-Docosahexenoylglyceroethanolamine (Delta 4, 7, 10, 13, 16, 19), Lpe (22:6), Vescicular (EC 3.6.3.44, 3.6.3.1), no gene assigned. PMID 10856719. Closed in the default model.
- ATP [cytosol] + H2O [cytosol] + 2-Linoleoylglycerophosphoethanolamine [cytosol] => ADP [cytosol] + H+ [cytosol] + Pi [cytosol] + 2-Linoleoylglycerophosphoethanolamine [extracellular]. Transport of 2-Linoleoylglycerophosphoethanolamine (EC 3.6.3.1), encoded by ATP11A or ATP11C. PMID 25947375. Closed in the default model.
- 2-Linoleoylglycerophosphoethanolamine [extracellular] => 2-Linoleoylglycerophosphoethanolamine [cytosol]. Transport of 2-Linoleoylglycerophosphoethanolamine, Vescicular (EC 3.6.3.44, 3.6.3.1), no gene assigned. PMID 10856719. Closed in the default model.
- ATP [cytosol] + H2O [cytosol] + 1-Arachidonoyl-Sn-Glycero-3-Phosphoethanolamine [cytosol] => ADP [cytosol] + H+ [cytosol] + Pi [cytosol] + 1-Arachidonoyl-Sn-Glycero-3-Phosphoethanolamine [extracellular]. Transport of 1-Arachidonoyl-Sn-Glycero-3-Phosphoethanolamine (EC 3.6.3.1), encoded by ATP11A or ATP11C. PMID 25947375. Closed in the default model.
- 1-Arachidonoyl-Sn-Glycero-3-Phosphoethanolamine [extracellular] => 1-Arachidonoyl-Sn-Glycero-3-Phosphoethanolamine [cytosol]. Transport of 1-Arachidonoyl-Sn-Glycero-3-Phosphoethanolamine, Vescicular (EC 3.6.3.44, 3.6.3.1), no gene assigned. PMID 10856719. Closed in the default model.
- ATP [cytosol] + H2O [cytosol] + 1-Dihomo-Linolenoylglycerophosphoethanolamine (20:3, Delta 8, 11, 14) [cytosol] => ADP [cytosol] + H+ [cytosol] + Pi [cytosol] + 1-Dihomo-Linolenoylglycerophosphoethanolamine (20:3, Delta 8, 11, 14) [extracellular]. Transport of 1-Dihomo-Linolenoylglycerophosphoethanolamine (20:3, Delta 8, 11, 14) (EC 3.6.3.1), encoded by ATP11A or ATP11C. PMID 25947375. Closed in the default model.
- 1-Dihomo-Linolenoylglycerophosphoethanolamine (20:3, Delta 8, 11, 14) [extracellular] => 1-Dihomo-Linolenoylglycerophosphoethanolamine (20:3, Delta 8, 11, 14) [cytosol]. Transport of 1-Dihomo-Linolenoylglycerophosphoethanolamine (20:3, Delta 8, 11, 14), Vescicular (EC 3.6.3.44, 3.6.3.1), no gene assigned. PMID 10856719. Closed in the default model.
- ATP [cytosol] + H2O [cytosol] + 1-Linoleoylglycerophosphoethanolamine (Delta 9,12) [cytosol] => ADP [cytosol] + H+ [cytosol] + Pi [cytosol] + 1-Linoleoylglycerophosphoethanolamine (Delta 9,12) [extracellular]. Transport of 1-Linoleoylglycerophosphoethanolamine (Delta 9, 12) (EC 3.6.3.1), encoded by ATP11A or ATP11C. PMID 25947375. Closed in the default model.
- 1-Linoleoylglycerophosphoethanolamine (Delta 9,12) [extracellular] => 1-Linoleoylglycerophosphoethanolamine (Delta 9,12) [cytosol]. Transport of 1-Linoleoylglycerophosphoethanolamine (Delta 9, 12), Vescicular (EC 3.6.3.44, 3.6.3.1), no gene assigned. PMID 10856719. Closed in the default model.
- ATP [cytosol] + H2O [cytosol] + 1-Palmitoylglycerophosphoethanolamine [cytosol] => ADP [cytosol] + H+ [cytosol] + Pi [cytosol] + 1-Palmitoylglycerophosphoethanolamine [extracellular]. Transport of 1-Palmitoylglycerophosphoethanolamine (EC 3.6.3.1), encoded by ATP11A or ATP11C. PMID 25947375. Closed in the default model.
- 1-Palmitoylglycerophosphoethanolamine [extracellular] => 1-Palmitoylglycerophosphoethanolamine [cytosol]. Transport of 1-Palmitoylglycerophosphoethanolamine, Vescicular (EC 3.6.3.1), no gene assigned. PMID 10856719. Closed in the default model.
- ATP [cytosol] + H2O [cytosol] + 1-Oleoylglycerophosphoethanolamine (Delta 9) [cytosol] => ADP [cytosol] + H+ [cytosol] + Pi [cytosol] + 1-Oleoylglycerophosphoethanolamine (Delta 9) [extracellular]. Transport of 1-Oleoylglycerophosphoethanolamine (Delta 9) (EC 3.6.3.1), encoded by ATP11A or ATP11C. PMID 25947375. Closed in the default model.
- 1-Oleoylglycerophosphoethanolamine (Delta 9) [extracellular] => 1-Oleoylglycerophosphoethanolamine (Delta 9) [cytosol]. Transport of 1-Oleoylglycerophosphoethanolamine (Delta 9), Vescicular (EC 3.6.3.1), no gene assigned. PMID 10856719. Closed in the default model.
- ATP [cytosol] + H2O [cytosol] + 1-Palmitoylglycerophosphocholine [cytosol] => ADP [cytosol] + H+ [cytosol] + Pi [cytosol] + 1-Palmitoylglycerophosphocholine [extracellular]. Transport of 1-Palmitoylglycerophosphocholine (EC 3.6.3.44, 3.6.3.1), encoded by ABCB4 or ATP8B1 or ATP8B2 or ABCA1 or ATP10A. PMID 9070263, 11355874, 25947375. Closed in the default model.
- 1-Palmitoylglycerophosphocholine [extracellular] => 1-Palmitoylglycerophosphocholine [cytosol]. Transport of 1-Palmitoylglycerophosphocholine, Vescicular (EC 3.6.3.44, 3.6.3.1), no gene assigned. PMID 10856719. Closed in the default model.
- ATP [cytosol] + H2O [cytosol] + 1-Stearoylglycerophosphoethanolamine [cytosol] => ADP [cytosol] + H+ [cytosol] + Pi [cytosol] + 1-Stearoylglycerophosphoethanolamine [extracellular]. Transport of 1-Stearoylglycerophosphoethanolamine (EC 3.6.3.1), encoded by ATP11A or ATP11C. PMID 25947375. Closed in the default model.
- 1-Stearoylglycerophosphoethanolamine [extracellular] => 1-Stearoylglycerophosphoethanolamine [cytosol]. Transport of 1-Stearoylglycerophosphoethanolamine, Vescicular (EC 3.6.3.1), no gene assigned. PMID 10856719. Closed in the default model.
- Sm (D18:0/24:1), Sphingomyelin [cytosol] => Sm (D18:0/24:1), Sphingomyelin [extracellular]. Transport of Sphingomyelin (D18:0/24:1), no gene assigned. Closed in the default model.
- Sm (D18:0/24:1), Sphingomyelin [extracellular] => Sm (D18:0/24:1), Sphingomyelin [cytosol]. Transport of Sphingomyelin (D18:0/24:1) Vescicular Transport (EC 3.6.3.1), no gene assigned. PMID 11581500, 10856719. Closed in the default model.
- ATP [cytosol] + H2O [cytosol] + Sm (D18:0/24:1), Sphingomyelin [cytosol] => ADP [cytosol] + H+ [cytosol] + Pi [cytosol] + Sm (D18:0/24:1), Sphingomyelin [extracellular]. Transport of Sphingomyelin (D18:0/24:1), Active Transport (EC 3.6.3.44), encoded by ABCB1 or ABCC1. Closed in the default model.
- Sm (D18:1/14:0), Sphingomyelin [cytosol] => Sm (D18:1/14:0), Sphingomyelin [extracellular]. Transport of Sphingomyelin (D18:1/14:0), no gene assigned. Closed in the default model.
- Sm (D18:1/14:0), Sphingomyelin [extracellular] => Sm (D18:1/14:0), Sphingomyelin [cytosol]. Transport of Sphingomyelin (D18:1/14:0), Vescicular Transport (EC 3.6.3.1), no gene assigned. PMID 11581500, 10856719. Closed in the default model.
- ATP [cytosol] + H2O [cytosol] + Sm (D18:1/14:0), Sphingomyelin [cytosol] => ADP [cytosol] + H+ [cytosol] + Pi [cytosol] + Sm (D18:1/14:0), Sphingomyelin [extracellular]. Transport of Sphingomyelin (D18:1/14:0), Active Transport (EC 3.6.3.44), encoded by ABCB1 or ABCC1. Closed in the default model.
- Sm (D18:1/15:0), Sphingomyelin [cytosol] => Sm (D18:1/15:0), Sphingomyelin [extracellular]. Transport of Sphingomyelin (D18:1/15:0), no gene assigned. Closed in the default model.
- Sm (D18:1/15:0), Sphingomyelin [extracellular] => Sm (D18:1/15:0), Sphingomyelin [cytosol]. Transport of Sphingomyelin (D18:1/15:0), Vescicular Transport (EC 3.6.3.1), no gene assigned. PMID 11581500, 10856719. Closed in the default model.
- ATP [cytosol] + H2O [cytosol] + Sm (D18:1/15:0), Sphingomyelin [cytosol] => ADP [cytosol] + H+ [cytosol] + Pi [cytosol] + Sm (D18:1/15:0), Sphingomyelin [extracellular]. Transport of Sphingomyelin (D18:1/15:0), Active Transport (EC 3.6.3.44), encoded by ABCB1 or ABCC1. Closed in the default model.
- Sm (D18:1/16:0), Sphingomyelin [cytosol] => Sm (D18:1/16:0), Sphingomyelin [extracellular]. Transport of Sphingomyelin (D18:1/16:0), no gene assigned. Closed in the default model.
- Sm (D18:1/16:0), Sphingomyelin [extracellular] => Sm (D18:1/16:0), Sphingomyelin [cytosol]. Transport of Sphingomyelin (D18:1/16:0), Vescicular Transport (EC 3.6.3.1), no gene assigned. PMID 11581500, 10856719. Closed in the default model.
- ATP [cytosol] + H2O [cytosol] + Sm (D18:1/16:0), Sphingomyelin [cytosol] => ADP [cytosol] + H+ [cytosol] + Pi [cytosol] + Sm (D18:1/16:0), Sphingomyelin [extracellular]. Transport of Sphingomyelin (D18:1/16:0), Active Transport (EC 3.6.3.44), encoded by ABCB1 or ABCC1. Closed in the default model.
- Sm (D18:1/16:1), Sphingomyelin [cytosol] => Sm (D18:1/16:1), Sphingomyelin [extracellular]. Transport of Sphingomyelin (D18:1/16:1), no gene assigned. Closed in the default model.
- Sm (D18:1/16:1), Sphingomyelin [extracellular] => Sm (D18:1/16:1), Sphingomyelin [cytosol]. Transport of Sphingomyelin (D18:1/16:1), Vescicular Transport (EC 3.6.3.1), no gene assigned. PMID 11581500, 10856719. Closed in the default model.

Subsystem: Transport reactions